A KEGG organism pathway
Organism: Pseudomonas putida HB3267 (Prokaryotes > Bacteria > other Gammaproteobacteria > Pseudomonas)
Projected from a reference pathway through KEGG orthologs, so not all of it need apply to this organism.

Interactions and regulation (reference wiring, genes placed by orthology):
Key: -> activation, -| inhibition, => induced expression, =| repressed expression, --- binding, -+- dissociation, ..> indirect effect, -/- lost interaction, ... state change.
B479_09900 [oprD]/B479_20360 [oprD]/B479_25995 [oprD] -> beta-Lactam antibiotics
beta-Lactam antibiotics -| B479_24890 [mrcA]; B479_15945 [mrdA]/B479_23480 [mrdA]; B479_21940 [ftsI]; the complex of B479_21460 [acrB] group (B479_21460 [acrB], B479_25825 [acrB], B479_21755 [acrB], B479_14530 [acrB]) + B479_21455 [acrA] group (B479_21455 [acrA], B479_14525 [acrA], B479_21750 [acrA], B479_25830 [acrA]) + B479_24080 [tolC] group (B479_24080 [tolC], B479_25820 [oprM], B479_21465 [oprM], B479_17965 [oprM])
beta-Lactam antibiotics -> B479_21820 [ampG] (indirect effect)
B479_21820 [ampG] -> B479_08345 [nagZ]/B479_08350 [nagZ] (indirect effect)
ampC -| beta-Lactam antibiotics
B479_27189 [penP] -| beta-Lactam antibiotics
B479_26994 [blaVIM] -| beta-Lactam antibiotics

Genes:
B479_09900: outer membrane porin [K18093; EC 3.4.21.-]
B479_20360: outer membrane porin [K18093; EC 3.4.21.-]
B479_25995: outer membrane porin [K18093; EC 3.4.21.-]
B479_21820: AmpG-related permease [K08218]
B479_08345: beta-hexosaminidase [K01207; EC 3.2.1.52]
B479_08350: beta-hexosaminidase [K01207; EC 3.2.1.52]
ampC (B479_12310): beta-lactamase/D-alanine carboxypeptidase [K01467; EC 3.5.2.6]
B479_27189: class-A beta-lactamase [K17836; EC 3.5.2.6]
B479_21455: RND family efflux transporter, MFP subunit [K03585]
B479_14525: RND family efflux transporter, MFP subunit [K03585]
B479_21750: RND family efflux transporter, MFP subunit [K03585]
B479_25830: toluene efflux pump periplasmic linker protein TtgG [K03585]
B479_21460: hydrophobe/amphiphile efflux-1 (HAE1) family protein [K18138]
B479_25825: toluene efflux pump membrane transporter TtgH [K18138]
B479_21755: multidrug efflux protein [K18138]
B479_14530: hydrophobe/amphiphile efflux-1 (HAE1) family transporter [K18138]
B479_25820: toluene efflux pump outer membrane protein TtgI [K18139]
B479_21465: RND efflux system outer membrane lipoprotein [K18139]
B479_17965: RND efflux system outer membrane lipoprotein [K18139]
B479_24080: TolC family type I secretion outer membrane protein [K12340]
B479_24890: penicillin-binding protein 1A [K05366; EC 2.4.99.28, 3.4.16.4]
B479_15945: penicillin-binding protein 2 [K05515; EC 3.4.16.4]
B479_23480: penicillin-binding protein 2 [K05515; EC 3.4.16.4]
B479_21940: peptidoglycan glycosyltransferase [K03587; EC 3.4.16.4]
B479_26994: Vim-1 [K18781; EC 3.5.2.6]

Name of this pathway: beta-Lactam resistance - Pseudomonas putida HB3267
KEGG pathway ppuh01501
Class: Human Diseases > Drug resistance: antimicrobial

Modules complete in this genome:
Carbapenem resistance (M00851)
